AGORA2 Campylobacter coli 202 04: Fatty acid oxidation
Organism: Campylobacter coli 202 04
3 reactions and 6 genes.

1. Acetyl Coenzyme A Acp Transacylase, EC 2.3.1.38
   acyl carrier protein + Acetyl-CoA <-> Acetyl-ACP + CoA  (cytosol)
   Genes: (CCO69_RS06550 or CCO69_RS01815) and CCO69_RS02375

2. (3S)-3-Hydroxyacyl-CoA:NAD+ oxidoreductase
   (S)-3-Hydroxyacyl-CoA + NAD+ <-> 3-Oxoacyl-CoA + H+ + NADH  (cytosol)
   Genes: WP_002823266.1

3. Palmitoyl-CoA:retinol O-acyltransferase
   O2 + Palmitoyl-CoA (n-C16:0CoA) + All-trans-Retinol -> Retinyl Palmitate + CoA + H2O  (cytosol)
   Genes: WP_002784232.1 or CCO69_RS05830

Genes: CCO69_RS06550, CCO69_RS01815, CCO69_RS02375, WP_002823266.1, WP_002784232.1, CCO69_RS05830